# Biosynthesis of secondary metabolites - Pseudoalteromonas sp. NC201 (part 1 of 3)
KEGG pathway psen01110
Organism: Pseudoalteromonas sp. NC201 (Prokaryotes > Bacteria > other Gammaproteobacteria > Pseudoalteromonas)
Projected from a reference pathway through KEGG orthologs, so not all of it need apply to this organism.
Class: Pathway map

## Valine/isoleucine biosynthesis, pyruvate => valine / 2-oxobutanoate => isoleucine (module M00019, complete in this genome)
Step 1: Pyruvate <=> (S)-2-Acetolactate. (S)-2-Acetolactate + CO2 <=> 2 Pyruvate (R00226, EC 2.2.1.6). Catalysed by acetolactate synthase I/II/III large subunit: ilvG (PNC201_01225), ilvI (PNC201_19405); acetolactate synthase I/III small subunit: ilvH (PNC201_19410); acetolactate synthase II small subunit: ilvM (PNC201_01230).
Step 2: (S)-2-Acetolactate <=> 3-Hydroxy-3-methyl-2-oxobutanoic acid (R05071, EC 1.1.1.86). Catalysed by ketol-acid reductoisomerase: ilvC (PNC201_10500).
Step 3: 3-Hydroxy-3-methyl-2-oxobutanoic acid <=> (R)-2,3-Dihydroxy-3-methylbutanoate. (R)-2,3-Dihydroxy-3-methylbutanoate + NADP+ <=> 3-Hydroxy-3-methyl-2-oxobutanoic acid + NADPH + H+ (R04440, EC 1.1.1.86). Catalysed by ketol-acid reductoisomerase: ilvC.
  Alternative to steps 2-3: (S)-2-Acetolactate => (R)-2,3-Dihydroxy-3-methylbutanoate. (R)-2,3-Dihydroxy-3-methylbutanoate + NADP+ <=> (S)-2-Acetolactate + NADPH + H+ (R04439, EC 1.1.1.86). Catalysed by ketol-acid reductoisomerase: ilvC.
Step 4: (R)-2,3-Dihydroxy-3-methylbutanoate <=> 3-Methyl-2-oxobutanoic acid. (R)-2,3-Dihydroxy-3-methylbutanoate <=> 3-Methyl-2-oxobutanoic acid + H2O (R04441, EC 4.2.1.9). Catalysed by dihydroxy-acid dehydratase: ilvD (PNC201_01240).
Step 5: 3-Methyl-2-oxobutanoic acid <=> L-Valine. L-Valine + 2-Oxoglutarate <=> 3-Methyl-2-oxobutanoic acid + L-Glutamate (R01214, EC 2.6.1.42). Catalysed by branched-chain amino acid aminotransferase: ilvE (PNC201_01235).
Step 6: New starting compound: 2-Oxobutanoate <=> (S)-2-Aceto-2-hydroxybutanoate. Pyruvate + 2-Oxobutanoate <=> (S)-2-Aceto-2-hydroxybutanoate + CO2 (R08648, EC 2.2.1.6). Catalysed by acetolactate synthase I/II/III large subunit: ilvG, ilvI; acetolactate synthase I/III small subunit: ilvH; acetolactate synthase II small subunit: ilvM.
Step 7: (S)-2-Aceto-2-hydroxybutanoate <=> (R)-3-Hydroxy-3-methyl-2-oxopentanoate (R05069, EC 1.1.1.86). Catalysed by ketol-acid reductoisomerase: ilvC.
Step 8: (R)-3-Hydroxy-3-methyl-2-oxopentanoate <=> (R)-2,3-Dihydroxy-3-methylpentanoate. (R)-2,3-Dihydroxy-3-methylpentanoate + NADP+ <=> (R)-3-Hydroxy-3-methyl-2-oxopentanoate + NADPH + H+ (R05068, EC 1.1.1.86). Catalysed by ketol-acid reductoisomerase: ilvC.
Step 9: (R)-2,3-Dihydroxy-3-methylpentanoate <=> (S)-3-Methyl-2-oxopentanoic acid. (R)-2,3-Dihydroxy-3-methylpentanoate <=> (S)-3-Methyl-2-oxopentanoic acid + H2O (R05070, EC 4.2.1.9). Catalysed by dihydroxy-acid dehydratase: ilvD.
Step 10: (S)-3-Methyl-2-oxopentanoic acid <=> L-Isoleucine. L-Isoleucine + 2-Oxoglutarate <=> (S)-3-Methyl-2-oxopentanoic acid + L-Glutamate (R02199, EC 2.6.1.42). Catalysed by branched-chain amino acid aminotransferase: ilvE.

## Histidine biosynthesis, PRPP => histidine (module M00026, complete in this genome)
Step 1: 5-Phospho-alpha-D-ribose 1-diphosphate <=> 1-(5-Phospho-D-ribosyl)-ATP. 1-(5-Phospho-D-ribosyl)-ATP + Diphosphate <=> ATP + 5-Phospho-alpha-D-ribose 1-diphosphate (R01071, EC 2.4.2.17). Catalysed by ATP phosphoribosyltransferase: hisG (PNC201_19305).
Step 2: 1-(5-Phospho-D-ribosyl)-ATP <=> Phosphoribosyl-AMP. 1-(5-Phospho-D-ribosyl)-ATP + H2O <=> Phosphoribosyl-AMP + Diphosphate (R04035, EC 3.6.1.31). Catalysed by phosphoribosyl-AMP cyclohydrolase / phosphoribosyl-ATP pyrophosphohydrolase: hisE (PNC201_19340).
Step 3: Phosphoribosyl-AMP <=> 5-(5-Phospho-D-ribosylaminoformimino)-1-(5-phosphoribosyl)-imidazole-4-carboxamide. Phosphoribosyl-AMP + H2O <=> 5-(5-Phospho-D-ribosylaminoformimino)-1-(5-phosphoribosyl)-imidazole-4-carboxamide (R04037, EC 3.5.4.19). Catalysed by phosphoribosyl-AMP cyclohydrolase / phosphoribosyl-ATP pyrophosphohydrolase: hisE.
Step 4: 5-(5-Phospho-D-ribosylaminoformimino)-1-(5-phosphoribosyl)-imidazole-4-carboxamide <=> N-(5'-Phospho-D-1'-ribulosylformimino)-5-amino-1-(5''-phospho-D-ribosyl)-4-imidazolecarboxamide (R04640, EC 5.3.1.16). Catalysed by phosphoribosylformimino-5-aminoimidazole carboxamide ribotide isomerase: hisA (PNC201_19330).
Step 5: N-(5'-Phospho-D-1'-ribulosylformimino)-5-amino-1-(5''-phospho-D-ribosyl)-4-imidazolecarboxamide <=> D-erythro-1-(Imidazol-4-yl)glycerol 3-phosphate. N-(5'-Phospho-D-1'-ribulosylformimino)-5-amino-1-(5''-phospho-D-ribosyl)-4-imidazolecarboxamide + L-Glutamine <=> D-erythro-1-(Imidazol-4-yl)glycerol 3-phosphate + 1-(5'-Phosphoribosyl)-5-amino-4-imidazolecarboxamide + L-Glutamate (R04558, EC 4.3.2.10). Catalysed by imidazole glycerol-phosphate synthase subunit HisF: hisF (PNC201_19335); imidazole glycerol-phosphate synthase subunit HisH: hisH (PNC201_19325).
Step 6: D-erythro-1-(Imidazol-4-yl)glycerol 3-phosphate <=> 3-(Imidazol-4-yl)-2-oxopropyl phosphate. D-erythro-1-(Imidazol-4-yl)glycerol 3-phosphate <=> 3-(Imidazol-4-yl)-2-oxopropyl phosphate + H2O (R03457, EC 4.2.1.19). Catalysed by imidazoleglycerol-phosphate dehydratase / histidinol-phosphatase: hisB (PNC201_19320).
Step 7: 3-(Imidazol-4-yl)-2-oxopropyl phosphate <=> L-Histidinol phosphate. L-Histidinol phosphate + 2-Oxoglutarate <=> 3-(Imidazol-4-yl)-2-oxopropyl phosphate + L-Glutamate (R03243, EC 2.6.1.9). Catalysed by histidinol-phosphate aminotransferase: hisC1 (PNC201_10900), hisC2 (PNC201_19315).
Step 8: L-Histidinol phosphate <=> L-Histidinol. L-Histidinol phosphate + H2O <=> L-Histidinol + Orthophosphate (R03013, EC 3.1.3.15). Catalysed by imidazoleglycerol-phosphate dehydratase / histidinol-phosphatase: hisB.
Step 9: L-Histidinol <=> L-Histidinal. L-Histidinol + NAD+ <=> L-Histidinal + NADH + H+ (R03012, EC 1.1.1.23). Catalysed by histidinol dehydrogenase: hisD (PNC201_19310).
Step 10: L-Histidinal <=> L-Histidine. L-Histidinal + H2O + NAD+ <=> L-Histidine + NADH + H+ (R01163, EC 1.1.1.23). Catalysed by histidinol dehydrogenase: hisD.

## Heme biosynthesis, plants and bacteria, glutamate => heme (module M00121, complete in this genome)
Step 1: L-Glutamate <=> L-Glutamyl-tRNA(Glu). tRNA(Glu) + L-Glutamate + ATP <=> L-Glutamyl-tRNA(Glu) + Diphosphate + AMP (R05578, EC 6.1.1.17). Catalysed by glutamyl-tRNA synthetase: gltX (PNC201_03555).
Step 2: L-Glutamyl-tRNA(Glu) <=> (S)-4-Amino-5-oxopentanoate. L-Glutamyl-tRNA(Glu) + NADPH + H+ <=> (S)-4-Amino-5-oxopentanoate + tRNA(Glu) + NADP+ (R04109, EC 1.2.1.70). Catalysed by glutamyl-tRNA reductase: hemA (PNC201_04130).
Step 3: (S)-4-Amino-5-oxopentanoate <=> 5-Aminolevulinate. 5-Aminolevulinate <=> (S)-4-Amino-5-oxopentanoate (R02272, EC 5.4.3.8). Catalysed by glutamate-1-semialdehyde 2,1-aminomutase: hemL (PNC201_13640).
Step 4: 5-Aminolevulinate <=> Porphobilinogen. 2 5-Aminolevulinate <=> Porphobilinogen + 2 H2O (R00036, EC 4.2.1.24). Catalysed by porphobilinogen synthase: hemB (PNC201_17125).
Step 5: Porphobilinogen <=> Hydroxymethylbilane. 4 Porphobilinogen + H2O <=> Hydroxymethylbilane + 4 Ammonia (R00084, EC 2.5.1.61). Catalysed by hydroxymethylbilane synthase: hemC (PNC201_00435).
Step 6: Hydroxymethylbilane <=> Uroporphyrinogen III. Hydroxymethylbilane <=> Uroporphyrinogen III + H2O (R03165, EC 4.2.1.75). Catalysed by uroporphyrinogen III methyltransferase / synthase: hemX (PNC201_00440).
Step 7: Uroporphyrinogen III <=> Coproporphyrinogen III. Uroporphyrinogen III <=> Coproporphyrinogen III + 4 CO2 (R03197, EC 4.1.1.37). Catalysed by uroporphyrinogen decarboxylase: hemE (PNC201_00980).
Step 8: Coproporphyrinogen III <=> Protoporphyrinogen IX. Coproporphyrinogen III + Oxygen <=> Protoporphyrinogen IX + 2 CO2 + 2 H2O (R03220, EC 1.3.3.3). Catalysed by coproporphyrinogen III oxidase: hemF (PNC201_00130). Alternatively: Coproporphyrinogen III + 2 S-Adenosyl-L-methionine <=> Protoporphyrinogen IX + 2 CO2 + 2 L-Methionine + 2 5'-Deoxyadenosine (R06895, EC 1.3.98.3). Catalysed by oxygen-independent coproporphyrinogen III oxidase: hemN2 (PNC201_16305).
Step 9: Protoporphyrinogen IX => Protoporphyrin. Protoporphyrinogen IX + 3 Acceptor <=> Protoporphyrin + 3 Reduced acceptor (R12605, EC 1.3.99.-). Catalysed by protoporphyrinogen IX oxidase: PNC201_13630.
Step 10: Protoporphyrin <=> Heme. Protoporphyrin + Fe2+ <=> Heme + 2 H+ (R00310, EC 4.98.1.1). Catalysed by protoporphyrin/coproporphyrin ferrochelatase: hemH (PNC201_19060).

## Riboflavin biosynthesis, plants and bacteria, GTP => riboflavin/FMN/FAD (module M00125, complete in this genome)
Step 1: GTP <=> 2,5-Diamino-6-(5-phospho-D-ribosylamino)pyrimidin-4(3H)-one. GTP + 4 H2O <=> Formate + 2,5-Diamino-6-(5-phospho-D-ribosylamino)pyrimidin-4(3H)-one + 2 Orthophosphate (R00425, EC 3.5.4.25). Catalysed by GTP cyclohydrolase II: ribA (PNC201_12910); 3,4-dihydroxy 2-butanone 4-phosphate synthase / GTP cyclohydrolase II: ribBA (PNC201_13355).
Step 2: 2,5-Diamino-6-(5-phospho-D-ribosylamino)pyrimidin-4(3H)-one <=> 5-Amino-6-(5'-phosphoribosylamino)uracil. 2,5-Diamino-6-(5-phospho-D-ribosylamino)pyrimidin-4(3H)-one + H2O <=> 5-Amino-6-(5'-phosphoribosylamino)uracil + Ammonia (R03459, EC 3.5.4.26). Catalysed by diaminohydroxyphosphoribosylaminopyrimidine deaminase / 5-amino-6-(5-phosphoribosylamino)uracil reductase: ribD (PNC201_13365).
Step 3: 5-Amino-6-(5'-phosphoribosylamino)uracil <=> 5-Amino-6-(5'-phospho-D-ribitylamino)uracil. 5-Amino-6-(5'-phospho-D-ribitylamino)uracil + NADP+ <=> 5-Amino-6-(5'-phosphoribosylamino)uracil + NADPH + H+ (R03458, EC 1.1.1.193). Catalysed by diaminohydroxyphosphoribosylaminopyrimidine deaminase / 5-amino-6-(5-phosphoribosylamino)uracil reductase: ribD.
Step 4: 5-Amino-6-(5'-phospho-D-ribitylamino)uracil <=> 5-Amino-6-(1-D-ribitylamino)uracil. 5-Amino-6-(5'-phospho-D-ribitylamino)uracil + H2O <=> 5-Amino-6-(1-D-ribitylamino)uracil + Orthophosphate (R07280, EC 3.1.3.104). Catalysed by FMN hydrolase / 5-amino-6-(5-phospho-D-ribitylamino)uracil phosphatase: yigB (PNC201_00390).
Step 5: New starting compound: D-Ribulose 5-phosphate <=> L-3,4-Dihydroxybutan-2-one 4-phosphate. D-Ribulose 5-phosphate <=> L-3,4-Dihydroxybutan-2-one 4-phosphate + Formate (R07281, EC 4.1.99.12). Catalysed by 3,4-dihydroxy 2-butanone 4-phosphate synthase / GTP cyclohydrolase II: ribBA.
Step 6: 5-Amino-6-(1-D-ribitylamino)uracil + L-3,4-Dihydroxybutan-2-one 4-phosphate <=> 6,7-Dimethyl-8-(D-ribityl)lumazine. 5-Amino-6-(1-D-ribitylamino)uracil + L-3,4-Dihydroxybutan-2-one 4-phosphate <=> 6,7-Dimethyl-8-(D-ribityl)lumazine + 2 H2O + Orthophosphate (R04457, EC 2.5.1.78). Catalysed by 6,7-dimethyl-8-ribityllumazine synthase: ribE1 (PNC201_13350).
Step 7: 6,7-Dimethyl-8-(D-ribityl)lumazine <=> Riboflavin. 2 6,7-Dimethyl-8-(D-ribityl)lumazine <=> Riboflavin + 5-Amino-6-(1-D-ribitylamino)uracil (R00066, EC 2.5.1.9). Catalysed by riboflavin synthase: ribC (PNC201_07765), ribE2 (PNC201_13360).
Step 8: Riboflavin <=> FMN. ATP + Riboflavin <=> ADP + FMN (R00549, EC 2.7.1.26). Catalysed by riboflavin kinase / FMN adenylyltransferase: ribF (PNC201_11960).
Step 9: FMN <=> FAD. ATP + FMN <=> Diphosphate + FAD (R00161, EC 2.7.7.2). Catalysed by riboflavin kinase / FMN adenylyltransferase: ribF.

## Ubiquinone biosynthesis, prokaryotes, chorismate (+ polyprenyl-PP) => ubiquinol (module M00117, complete in this genome)
Step 1: Chorismate <=> 4-Hydroxybenzoate. 4-Hydroxybenzoate + Pyruvate <=> Chorismate (R01302, EC 4.1.3.40). Catalysed by chorismate lyase: PNC201_14460.
Step 2: 4-Hydroxybenzoate + all-trans-Polyprenyl diphosphate <=> 4-Hydroxy-3-polyprenylbenzoate. all-trans-Polyprenyl diphosphate + 4-Hydroxybenzoate <=> 4-Hydroxy-3-polyprenylbenzoate + Diphosphate (R05000, EC 2.5.1.39). Catalysed by 4-hydroxybenzoate polyprenyltransferase: ubiA (PNC201_14455).
Step 3: 4-Hydroxy-3-polyprenylbenzoate <=> 2-Polyprenylphenol. 2-Polyprenylphenol + CO2 <=> 4-Hydroxy-3-polyprenylbenzoate (R04985, EC 4.1.1.98). Catalysed by 4-hydroxy-3-polyprenylbenzoate decarboxylase: ubiD (PNC201_00465); flavin prenyltransferase: PNC201_02925.
Step 4: 2-Polyprenylphenol <=> 2-Polyprenyl-6-hydroxyphenol. 2-Polyprenylphenol + NADPH + H+ + Oxygen <=> 2-Polyprenyl-6-hydroxyphenol + NADP+ + H2O (R08768, EC 1.14.13.240). Catalysed by 2-polyprenylphenol 6-hydroxylase: ubiI (PNC201_04265).
Step 5: 2-Polyprenyl-6-hydroxyphenol <=> 2-Polyprenyl-6-methoxyphenol. 2-Polyprenyl-6-hydroxyphenol + S-Adenosyl-L-methionine <=> 2-Polyprenyl-6-methoxyphenol + S-Adenosyl-L-homocysteine (R08769, EC 2.1.1.222). Catalysed by 2-polyprenyl-6-hydroxyphenyl methylase / 3-demethylubiquinone-9 3-methyltransferase: ubiG1 (PNC201_09080).
Step 6: 2-Polyprenyl-6-methoxyphenol <=> 2-Methoxy-6-all-trans-polyprenyl-1,4-benzoquinol. 2-Polyprenyl-6-methoxyphenol + Oxygen <=> 2-Methoxy-6-all-trans-polyprenyl-1,4-benzoquinol + H2O (R12658, EC 1.14.13.-). Catalysed by 2-octaprenyl-6-methoxyphenol hydroxylase: ubiH (PNC201_04260).
Step 7: 2-Methoxy-6-all-trans-polyprenyl-1,4-benzoquinol <=> 5-Methoxy-2-methyl-3-(all-trans-polyprenyl)benzene-1,4-diol. S-Adenosyl-L-methionine + 2-Methoxy-6-all-trans-polyprenyl-1,4-benzoquinol <=> S-Adenosyl-L-homocysteine + 5-Methoxy-2-methyl-3-(all-trans-polyprenyl)benzene-1,4-diol (R09737, EC 2.1.1.201). Catalysed by demethylmenaquinone methyltransferase / 2-methoxy-6-polyprenyl-1,4-benzoquinol methylase: ubiE (PNC201_17080).
Step 8: 5-Methoxy-2-methyl-3-(all-trans-polyprenyl)benzene-1,4-diol <=> 3-Demethylubiquinol. 5-Methoxy-2-methyl-3-(all-trans-polyprenyl)benzene-1,4-diol + Reduced acceptor + Oxygen <=> 3-Demethylubiquinol + Acceptor + H2O (R12067, EC 1.14.99.60). Catalysed by 3-demethoxyubiquinol 3-hydroxylase: ubiF (PNC201_04035).
Step 9: 3-Demethylubiquinol <=> Ubiquinol. S-Adenosyl-L-methionine + 3-Demethylubiquinol <=> S-Adenosyl-L-homocysteine + Ubiquinol (R12657, EC 2.1.1.64). Catalysed by 2-polyprenyl-6-hydroxyphenyl methylase / 3-demethylubiquinone-9 3-methyltransferase: ubiG1.

## C5 isoprenoid biosynthesis, non-mevalonate pathway (module M00096, complete in this genome)
Step 1: D-Glyceraldehyde 3-phosphate + Pyruvate <=> 1-Deoxy-D-xylulose 5-phosphate. Pyruvate + D-Glyceraldehyde 3-phosphate <=> 1-Deoxy-D-xylulose 5-phosphate + CO2 (R05636, EC 2.2.1.7). Catalysed by 1-deoxy-D-xylulose-5-phosphate synthase: dxs (PNC201_13325).
Step 2: 1-Deoxy-D-xylulose 5-phosphate <=> 2-C-Methyl-D-erythritol 4-phosphate. 2-C-Methyl-D-erythritol 4-phosphate + NADP+ <=> 1-Deoxy-D-xylulose 5-phosphate + NADPH + H+ (R05688, EC 1.1.1.267). Catalysed by 1-deoxy-D-xylulose-5-phosphate reductoisomerase: dxr (PNC201_11235).
Step 3: 2-C-Methyl-D-erythritol 4-phosphate <=> 4-(Cytidine 5'-diphospho)-2-C-methyl-D-erythritol. 2-C-Methyl-D-erythritol 4-phosphate + CTP <=> 4-(Cytidine 5'-diphospho)-2-C-methyl-D-erythritol + Diphosphate (R05633, EC 2.7.7.60). Catalysed by 2-C-methyl-D-erythritol 4-phosphate cytidylyltransferase: ispD (PNC201_03265).
Step 4: 4-(Cytidine 5'-diphospho)-2-C-methyl-D-erythritol <=> 2-Phospho-4-(cytidine 5'-diphospho)-2-C-methyl-D-erythritol. 4-(Cytidine 5'-diphospho)-2-C-methyl-D-erythritol + ATP <=> 2-Phospho-4-(cytidine 5'-diphospho)-2-C-methyl-D-erythritol + ADP (R05634, EC 2.7.1.148). Catalysed by 4-diphosphocytidyl-2-C-methyl-D-erythritol kinase: ispE (PNC201_04120).
Step 5: 2-Phospho-4-(cytidine 5'-diphospho)-2-C-methyl-D-erythritol <=> 2-C-Methyl-D-erythritol 2,4-cyclodiphosphate. 2-Phospho-4-(cytidine 5'-diphospho)-2-C-methyl-D-erythritol <=> 2-C-Methyl-D-erythritol 2,4-cyclodiphosphate + CMP (R05637, EC 4.6.1.12). Catalysed by 2-C-methyl-D-erythritol 2,4-cyclodiphosphate synthase: ispF (PNC201_03270).
Step 6: 2-C-Methyl-D-erythritol 2,4-cyclodiphosphate <=> 1-Hydroxy-2-methyl-2-butenyl 4-diphosphate. 2-C-Methyl-D-erythritol 2,4-cyclodiphosphate + 2 Reduced ferredoxin <=> 1-Hydroxy-2-methyl-2-butenyl 4-diphosphate + H2O + 2 Oxidized ferredoxin (R08689, EC 1.17.7.1). Catalysed by (E)-4-hydroxy-3-methylbut-2-enyl-diphosphate synthase: ispG (PNC201_03105). Alternatively: 1-Hydroxy-2-methyl-2-butenyl 4-diphosphate + H2O + Oxidized flavodoxin <=> 2-C-Methyl-D-erythritol 2,4-cyclodiphosphate + Reduced flavodoxin (R10859, EC 1.17.7.3). Catalysed by (E)-4-hydroxy-3-methylbut-2-enyl-diphosphate synthase: ispG.
Step 7: 1-Hydroxy-2-methyl-2-butenyl 4-diphosphate <=> Isopentenyl diphosphate. 1-Hydroxy-2-methyl-2-butenyl 4-diphosphate + 2 Reduced ferredoxin + 2 H+ <=> Isopentenyl diphosphate + 2 Oxidized ferredoxin + H2O (R05884, EC 1.17.7.4). Catalysed by 4-hydroxy-3-methylbut-2-en-1-yl diphosphate reductase: ispH (PNC201_11940).
Step 8: Isopentenyl diphosphate <=> Dimethylallyl diphosphate (R01123, EC 5.3.3.2). Catalysed by isopentenyl-diphosphate Delta-isomerase: idi (PNC201_12015).

## Siroheme biosynthesis, glutamyl-tRNA => siroheme (module M00846, complete in this genome)
Step 1: L-Glutamyl-tRNA(Glu) <=> (S)-4-Amino-5-oxopentanoate. Reaction R04109 (hemA), as in step 2 of module M00121.
Step 2: (S)-4-Amino-5-oxopentanoate <=> 5-Aminolevulinate. Reaction R02272 (hemL), as in step 3 of module M00121.
Step 3: 5-Aminolevulinate <=> Porphobilinogen. Reaction R00036 (hemB), as in step 4 of module M00121.
Step 4: Porphobilinogen <=> Hydroxymethylbilane. Reaction R00084 (hemC), as in step 5 of module M00121.
Step 5: Hydroxymethylbilane <=> Uroporphyrinogen III. Reaction R03165 (hemX), as in step 6 of module M00121.
Step 6: Uroporphyrinogen III <=> Precorrin 2. 2 S-Adenosyl-L-methionine + Uroporphyrinogen III <=> 2 S-Adenosyl-L-homocysteine + Precorrin 2 (R03194, EC 2.1.1.107). Catalysed by uroporphyrin-III C-methyltransferase / precorrin-2 dehydrogenase / sirohydrochlorin ferrochelatase: cysG (PNC201_01490); uroporphyrinogen III methyltransferase / synthase: hemX.
Step 7: Precorrin 2 <=> Sirohydrochlorin. Precorrin 2 + NAD+ <=> Sirohydrochlorin + NADH + H+ (R03947, EC 1.3.1.76). Catalysed by uroporphyrin-III C-methyltransferase / precorrin-2 dehydrogenase / sirohydrochlorin ferrochelatase: cysG.
Step 8: Sirohydrochlorin <=> Siroheme. Siroheme + 2 H+ <=> Fe2+ + Sirohydrochlorin (R02864, EC 4.99.1.4). Catalysed by uroporphyrin-III C-methyltransferase / precorrin-2 dehydrogenase / sirohydrochlorin ferrochelatase: cysG.

## Shikimate pathway, phosphoenolpyruvate + erythrose-4P => chorismate (module M00022, complete in this genome)
Step 1: Phosphoenolpyruvate + D-Erythrose 4-phosphate <=> 2-Dehydro-3-deoxy-D-arabino-heptonate 7-phosphate. Phosphoenolpyruvate + D-Erythrose 4-phosphate + H2O <=> 2-Dehydro-3-deoxy-D-arabino-heptonate 7-phosphate + Orthophosphate (R01826, EC 2.5.1.54). Catalysed by 3-deoxy-7-phosphoheptulonate synthase: aroH (PNC201_19600).
Step 2: 2-Dehydro-3-deoxy-D-arabino-heptonate 7-phosphate <=> 3-Dehydroquinate. 2-Dehydro-3-deoxy-D-arabino-heptonate 7-phosphate <=> 3-Dehydroquinate + Orthophosphate (R03083, EC 4.2.3.4). Catalysed by 3-dehydroquinate synthase: aroB (PNC201_16150).
Step 3: 3-Dehydroquinate <=> 3-Dehydroshikimate. 3-Dehydroquinate <=> 3-Dehydroshikimate + H2O (R03084, EC 4.2.1.10). Catalysed by 3-dehydroquinate dehydratase II: aroQ1 (PNC201_15770).
Step 4: 3-Dehydroshikimate <=> Shikimate. Shikimate + NADP+ <=> 3-Dehydroshikimate + NADPH + H+ (R02413, EC 1.1.1.25). Catalysed by shikimate dehydrogenase: aroE (PNC201_00145).
Step 5: Shikimate <=> Shikimate 3-phosphate. ATP + Shikimate <=> ADP + Shikimate 3-phosphate (R02412, EC 2.7.1.71). Catalysed by shikimate kinase: aroK (PNC201_16155).
Step 6: Shikimate 3-phosphate <=> 5-O-(1-Carboxyvinyl)-3-phosphoshikimate. Phosphoenolpyruvate + Shikimate 3-phosphate <=> Orthophosphate + 5-O-(1-Carboxyvinyl)-3-phosphoshikimate (R03460, EC 2.5.1.19). Catalysed by 3-phosphoshikimate 1-carboxyvinyltransferase: aroA (PNC201_09065).
Step 7: 5-O-(1-Carboxyvinyl)-3-phosphoshikimate <=> Chorismate. 5-O-(1-Carboxyvinyl)-3-phosphoshikimate <=> Chorismate + Orthophosphate (R01714, EC 4.2.3.5). Catalysed by chorismate synthase: aroC (PNC201_11610).

## Tryptophan biosynthesis, chorismate => tryptophan (module M00023, complete in this genome)
Step 1: Chorismate <=> Anthranilate. Chorismate + Ammonia <=> Anthranilate + Pyruvate + H2O (R00985, EC 4.1.3.27). Catalysed by anthranilate synthase component I: trpE (PNC201_09760); anthranilate synthase component II: trpG1 (PNC201_09765), trpG2 (PNC201_16110); anthranilate synthase/phosphoribosyltransferase: trpGD (PNC201_09770). Alternatively: Chorismate + L-Glutamine <=> Anthranilate + Pyruvate + L-Glutamate (R00986, EC 4.1.3.27). Catalysed by anthranilate synthase component I: trpE; anthranilate synthase component II: trpG1, trpG2; anthranilate synthase/phosphoribosyltransferase: trpGD.
Step 2: Anthranilate <=> N-(5-Phospho-D-ribosyl)anthranilate. N-(5-Phospho-D-ribosyl)anthranilate + Diphosphate <=> Anthranilate + 5-Phospho-alpha-D-ribose 1-diphosphate (R01073, EC 2.4.2.18). Catalysed by anthranilate phosphoribosyltransferase: trpGD.
Step 3: N-(5-Phospho-D-ribosyl)anthranilate <=> 1-(2-Carboxyphenylamino)-1-deoxy-D-ribulose 5-phosphate (R03509, EC 5.3.1.24). Catalysed by indole-3-glycerol phosphate synthase / phosphoribosylanthranilate isomerase: trpC (PNC201_09775).
Step 4: 1-(2-Carboxyphenylamino)-1-deoxy-D-ribulose 5-phosphate <=> Indoleglycerol phosphate. 1-(2-Carboxyphenylamino)-1-deoxy-D-ribulose 5-phosphate <=> Indoleglycerol phosphate + CO2 + H2O (R03508, EC 4.1.1.48). Catalysed by indole-3-glycerol phosphate synthase / phosphoribosylanthranilate isomerase: trpC.
Step 5: Indoleglycerol phosphate <=> L-Tryptophan. L-Serine + Indoleglycerol phosphate <=> L-Tryptophan + D-Glyceraldehyde 3-phosphate + H2O (R02722, EC 4.2.1.20). Catalysed by tryptophan synthase alpha chain: trpA (PNC201_09785); tryptophan synthase beta chain: trpB (PNC201_09780).

## Glyoxylate cycle (module M00012, complete in this genome)
Step 1: Acetyl-CoA + Oxaloacetate <=> Citrate. Citrate + CoA <=> Acetyl-CoA + H2O + Oxaloacetate (R00351, EC 2.3.3.1, 2.3.3.5). Catalysed by citrate synthase: gltA (PNC201_07985); 2-methylcitrate synthase: prpC (PNC201_21060).
Step 2: Citrate <=> cis-Aconitate. Citrate <=> cis-Aconitate + H2O (R01325, EC 4.2.1.3). Catalysed by aconitate hydratase: acn (PNC201_01430); aconitate hydratase 2 / 2-methylisocitrate dehydratase: acnB (PNC201_00655).
Step 3: cis-Aconitate <=> Isocitrate. Isocitrate <=> cis-Aconitate + H2O (R01900, EC 4.2.1.3). Catalysed by aconitate hydratase: acn; aconitate hydratase 2 / 2-methylisocitrate dehydratase: acnB.
Step 4: Isocitrate <=> Glyoxylate. Isocitrate <=> Succinate + Glyoxylate (R00479, EC 4.1.3.1). Catalysed by isocitrate/methylisocitrate lyase: PNC201_19660.
Step 5: Acetyl-CoA + Glyoxylate <=> (S)-Malate. (S)-Malate + CoA <=> Acetyl-CoA + H2O + Glyoxylate (R00472, EC 2.3.3.9). Catalysed by malate synthase: glcB2 (PNC201_19665).
Step 6: (S)-Malate <=> Oxaloacetate. (S)-Malate + NAD+ <=> Oxaloacetate + NADH + H+ (R00342, EC 1.1.1.37). Catalysed by malate dehydrogenase: mdh2 (PNC201_13700).

## Threonine biosynthesis, aspartate => homoserine => threonine (module M00018, complete in this genome)
Step 1: L-Aspartate <=> 4-Phospho-L-aspartate. ATP + L-Aspartate <=> ADP + 4-Phospho-L-aspartate (R00480, EC 2.7.2.4). Catalysed by aspartate kinase: lysC1 (PNC201_07245), lysC2 (PNC201_12890); bifunctional aspartokinase / homoserine dehydrogenase 1: thrA (PNC201_13390); bifunctional aspartokinase / homoserine dehydrogenase 2: metL (PNC201_16190).
Step 2: 4-Phospho-L-aspartate <=> L-Aspartate 4-semialdehyde. L-Aspartate 4-semialdehyde + Orthophosphate + NADP+ <=> 4-Phospho-L-aspartate + NADPH + H+ (R02291, EC 1.2.1.11). Catalysed by aspartate-semialdehyde dehydrogenase: asd1 (PNC201_05485), asd2 (PNC201_19440).
Step 3: L-Aspartate 4-semialdehyde <=> L-Homoserine. L-Homoserine + NAD+ <=> L-Aspartate 4-semialdehyde + NADH + H+ (R01773, EC 1.1.1.3). Catalysed by bifunctional aspartokinase / homoserine dehydrogenase 1: thrA; bifunctional aspartokinase / homoserine dehydrogenase 2: metL. Alternatively: L-Homoserine + NADP+ <=> L-Aspartate 4-semialdehyde + NADPH + H+ (R01775, EC 1.1.1.3). Catalysed by bifunctional aspartokinase / homoserine dehydrogenase 1: thrA; bifunctional aspartokinase / homoserine dehydrogenase 2: metL.
Step 4: L-Homoserine <=> O-Phospho-L-homoserine. ATP + L-Homoserine <=> ADP + O-Phospho-L-homoserine (R01771, EC 2.7.1.39). Catalysed by homoserine kinase: thrB (PNC201_13385).
Step 5: O-Phospho-L-homoserine <=> L-Threonine. O-Phospho-L-homoserine + H2O <=> L-Threonine + Orthophosphate (R01466, EC 4.2.3.1). Catalysed by threonine synthase: thrC (PNC201_13380).

## Leucine biosynthesis, 2-oxoisovalerate => 2-oxoisocaproate (module M00432, complete in this genome)
Step 1: 3-Methyl-2-oxobutanoic acid + Acetyl-CoA <=> alpha-Isopropylmalate. alpha-Isopropylmalate + CoA <=> Acetyl-CoA + 3-Methyl-2-oxobutanoic acid + H2O (R01213, EC 2.3.3.13). Catalysed by 2-isopropylmalate synthase: leuA (PNC201_00595).
Step 2: alpha-Isopropylmalate <=> (2R,3S)-3-Isopropylmalate. alpha-Isopropylmalate <=> 2-Isopropylmaleate + H2O (R03968, EC 4.2.1.33). Catalysed by 3-isopropylmalate/(R)-2-methylmalate dehydratase large subunit: leuC1 (PNC201_00605); 3-isopropylmalate/(R)-2-methylmalate dehydratase small subunit: leuD (PNC201_00610). Then: (2R,3S)-3-Isopropylmalate <=> 2-Isopropylmaleate + H2O (R04001, EC 4.2.1.33). Catalysed by 3-isopropylmalate/(R)-2-methylmalate dehydratase large subunit: leuC1; 3-isopropylmalate/(R)-2-methylmalate dehydratase small subunit: leuD.
Step 3: (2R,3S)-3-Isopropylmalate => 4-Methyl-2-oxopentanoate. (2R,3S)-3-Isopropylmalate + NAD+ <=> (2S)-2-Isopropyl-3-oxosuccinate + NADH + H+ (R04426, EC 1.1.1.85). Catalysed by 3-isopropylmalate dehydrogenase: leuB (PNC201_00600). Then: 4-Methyl-2-oxopentanoate + CO2 <=> (2S)-2-Isopropyl-3-oxosuccinate (R01652). Non-enzymatic.

## C10-C20 isoprenoid biosynthesis, bacteria (module M00364, complete in this genome)
Step 1: Dimethylallyl diphosphate + Isopentenyl diphosphate <=> Geranyl diphosphate. Dimethylallyl diphosphate + Isopentenyl diphosphate <=> Diphosphate + Geranyl diphosphate (R01658, EC 2.5.1.1). Catalysed by farnesyl diphosphate synthase: ispA (PNC201_13320); geranylgeranyl diphosphate synthase, type II: sdsA (PNC201_12105).
Step 2: Geranyl diphosphate + Isopentenyl diphosphate <=> trans,trans-Farnesyl diphosphate. Geranyl diphosphate + Isopentenyl diphosphate <=> Diphosphate + trans,trans-Farnesyl diphosphate (R02003, EC 2.5.1.10). Catalysed by farnesyl diphosphate synthase: ispA; geranylgeranyl diphosphate synthase, type II: sdsA.
Step 3: trans,trans-Farnesyl diphosphate + Isopentenyl diphosphate <=> Geranylgeranyl diphosphate. trans,trans-Farnesyl diphosphate + Isopentenyl diphosphate <=> Diphosphate + Geranylgeranyl diphosphate (R02061, EC 2.5.1.29). Catalysed by geranylgeranyl diphosphate synthase, type II: sdsA.
